A KEGG organism pathway
Organism: Endosymbiont of Bathymodiolus septemdierum (Prokaryotes > Bacteria > other Gammaproteobacteria > unclassified Gammaproteobacteria)
Derived from the reference map by orthology, which does not show that the pathway is active here.

[Genes]
- aroG (BSEPE_1180): 3-deoxy-7-phosphoheptulonate synthase [K01626; EC 2.5.1.54]
- BSEPE_0440: anthranilate synthase component I [K01657; EC 4.1.3.27]
- pabA (BSEPE_0211): para-aminobenzoate synthetase component II [K01658; EC 4.1.3.27]
- secA (BSEPE_0017): preprotein translocase subunit SecA [K03070; EC 7.4.2.8]
- secE (BSEPE_0432): preprotein translocase subunit SecE [K03073]
- secG (BSEPE_1521): preprotein translocase subunit SecG [K03075]
- secY (BSEPE_0292): preprotein translocase subunit SecY [K03076]
- sRP5 (BSEPE_0806): signal recognition particle subunit SRP54 [K03106; EC 3.6.5.4]
- ftsY (BSEPE_1141): fused signal recognition particle receptor [K03110]
- yajC (BSEPE_0134): preprotein translocase subunit YajC [K03210]
- yidC (BSEPE_1493): YidC/Oxa1 family membrane protein insertase [K03217]
- ribD (BSEPE_0449): diaminohydroxyphosphoribosylaminopyrimidine deaminase / 5-amino-6-(5-phosphoribosylamino)uracil reductase [K11752; EC 3.5.4.26, 1.1.1.193]

The pathway described above: Quorum sensing - Endosymbiont of Bathymodiolus septemdierum
KEGG pathway ebh02024
Class: Cellular Processes > Cellular community - prokaryotes
